2-Oxocarboxylic acid metabolism - Cyanistes caeruleus (blue tit)
KEGG pathway ccae01210
Organism: Cyanistes caeruleus (blue tit) (Eukaryotes > Animals > Birds > Passeriformes)
Genes are placed on KEGG's reference pathway by orthology. The organism may not use every step.
Class: Pathway map

[Citrate cycle, first carbon oxidation, oxaloacetate => 2-oxoglutarate (module M00010, partly present)]
1. Oxaloacetate + Acetyl-CoA => Citrate. Reaction R00351. No gene is listed for this step.
2. Citrate => Isocitrate. Citrate <=> cis-Aconitate + H2O (R01325, EC 4.2.1.3). Catalysed by aconitate hydratase: ACO1 (111941305), ACO2 (111945669). Then: Isocitrate <=> cis-Aconitate + H2O (R01900, EC 4.2.1.3). Catalysed by aconitate hydratase: ACO1, ACO2. Alternatively: Citrate <=> Isocitrate (R01324, EC 4.2.1.3). Catalysed by aconitate hydratase: ACO1, ACO2.
3. Isocitrate => 2-Oxoglutarate. Isocitrate + NADP+ <=> Oxalosuccinate + NADPH + H+ (R01899, EC 1.1.1.42). Catalysed by isocitrate dehydrogenase: IDH1 (111932428), IDH2 (111933942). Then: Oxalosuccinate <=> 2-Oxoglutarate + CO2 (R00268, EC 1.1.1.42). Catalysed by isocitrate dehydrogenase: IDH1, IDH2. Alternatively: Isocitrate + NADP+ <=> 2-Oxoglutarate + CO2 + NADPH + H+ (R00267, EC 1.1.1.42). Catalysed by isocitrate dehydrogenase: IDH1, IDH2. Alternatively: Isocitrate + NAD+ <=> 2-Oxoglutarate + CO2 + NADH + H+ (R00709, EC 1.1.1.41). Catalysed by isocitrate dehydrogenase (NAD+): IDH3A (111933896).

[Further reactions]
- 3-Methyl-2-oxobutanoic acid <=> L-Valine. L-Valine + 2-Oxoglutarate <=> 3-Methyl-2-oxobutanoic acid + L-Glutamate (R01214, EC 2.6.1.42). Catalysed by branched-chain amino acid aminotransferase: BCAT1 (111930227), BCAT2 (111945232).
- (S)-3-Methyl-2-oxopentanoic acid <=> L-Isoleucine. L-Isoleucine + 2-Oxoglutarate <=> (S)-3-Methyl-2-oxopentanoic acid + L-Glutamate (R02199, EC 2.6.1.42). Catalysed by branched-chain amino acid aminotransferase: BCAT1, BCAT2.
- N-Acetylornithine => L-Ornithine. N-Acetylornithine + H2O <=> Acetate + L-Ornithine (R00669, EC 3.5.1.14). Catalysed by aminoacylase: ACY1 (111935148).
- 2-Oxoglutarate <=> L-Glutamate. L-Alanine + 2-Oxoglutarate <=> Pyruvate + L-Glutamate (R00258, EC 2.6.1.2). Catalysed by alanine transaminase: GPT2 (111934645), GPT (111946124).
- Links 2-Oxoglutarate + L-Phenylalanine and L-Glutamate + Phenylpyruvate. L-Phenylalanine + 2-Oxoglutarate <=> Phenylpyruvate + L-Glutamate (R00694, EC 2.6.1.1). Catalysed by aspartate aminotransferase, cytoplasmic: GOT1 (111930931); aspartate aminotransferase, mitochondrial: GOT2 (111934529).
- Links 2-Oxoglutarate + L-Tyrosine and L-Glutamate + 3-(4-Hydroxyphenyl)pyruvate. L-Tyrosine + 2-Oxoglutarate <=> 3-(4-Hydroxyphenyl)pyruvate + L-Glutamate (R00734, EC 2.6.1.1). Catalysed by aspartate aminotransferase, cytoplasmic: GOT1; aspartate aminotransferase, mitochondrial: GOT2.
- 2-Oxoglutarate => Succinyl-CoA. 2-Oxoglutarate + CoA + NAD+ <=> Succinyl-CoA + CO2 + NADH + H+ (R08549, EC 1.2.1.105). Catalysed by 2-oxoglutarate dehydrogenase E1 component: OGDHL (111931588), OGDH (111938921); dihydrolipoyl dehydrogenase: DLD (111923058); 2-oxoglutarate dehydrogenase E2 component (dihydrolipoamide succinyltransferase): DLST (111929973).
- 2-Oxoadipate => Glutaryl-CoA. 2-Oxoadipate + CoA + NAD+ <=> Glutaryl-CoA + CO2 + NADH + H+ (R01933, EC 1.2.1.-). Catalysed by dihydrolipoyl dehydrogenase: DLD; 2-oxoglutarate dehydrogenase E2 component (dihydrolipoamide succinyltransferase): DLST; 2-oxoadipate dehydrogenase E1 component: DHTKD1 (111923121).
- 2-Oxoadipate <=> L-2-Aminoadipate. L-2-Aminoadipate + 2-Oxoglutarate <=> 2-Oxoadipate + L-Glutamate (R01939, EC 2.6.1.39). Catalysed by kynurenine/2-aminoadipate aminotransferase: AADAT (111927908).
- Pyruvate => Acetyl-CoA. Pyruvate + CoA + NAD+ <=> Acetyl-CoA + CO2 + NADH + H+ (R00209, EC 1.2.1.104). Catalysed by pyruvate dehydrogenase E1 component subunit alpha: PDHA1 (111922872); pyruvate dehydrogenase E1 component subunit beta: PDHB (111935291); dihydrolipoyl dehydrogenase: DLD; pyruvate dehydrogenase E2 component (dihydrolipoyllysine-residue acetyltransferase): DLAT (111939285).
- 3-Methyl-2-oxobutanoic acid => 2-Methylpropanoyl-CoA. 3-Methyl-2-oxobutanoic acid + CoA + NAD+ <=> 2-Methylpropanoyl-CoA + CO2 + NADH + H+ (R01210, EC 1.2.1.25). Catalysed by 2-oxoisovalerate dehydrogenase E1 component subunit beta: BCKDHB (111925781); dihydrolipoyl dehydrogenase: DLD; 2-oxoisovalerate dehydrogenase E2 component (dihydrolipoyl transacylase): DBT (111932563).
- 2-Oxobutanoate <=> (S)-2-Aminobutanoate. (S)-2-Aminobutanoate + 2-Oxoglutarate <=> 2-Oxobutanoate + L-Glutamate (R10991, EC 2.6.1.42). Catalysed by branched-chain amino acid aminotransferase: BCAT1, BCAT2.
- 2-Oxobutanoate <=> (S)-2-Aminobutanoate. L-Alanine + 2-Oxobutanoate <=> Pyruvate + (S)-2-Aminobutanoate (R10992, EC 2.6.1.44). Catalysed by alanine-glyoxylate transaminase / (R)-3-amino-2-methylpropionate-pyruvate transaminase: AGXT2 (111941074).
- (S)-3-Methyl-2-oxopentanoic acid => (S)-2-Methylbutanoyl-CoA. (S)-3-Methyl-2-oxopentanoic acid + CoA + NAD+ <=> (S)-2-Methylbutanoyl-CoA + CO2 + NADH + H+ (R03171, EC 1.2.1.25). Catalysed by 2-oxoisovalerate dehydrogenase E1 component subunit beta: BCKDHB; dihydrolipoyl dehydrogenase: DLD; 2-oxoisovalerate dehydrogenase E2 component (dihydrolipoyl transacylase): DBT.
- Oxaloacetate <=> L-Aspartate. L-Aspartate + 2-Oxoglutarate <=> Oxaloacetate + L-Glutamate (R00355, EC 2.6.1.1). Catalysed by aspartate aminotransferase, cytoplasmic: GOT1; aspartate aminotransferase, mitochondrial: GOT2.
- 4-Methyl-2-oxopentanoate <=> L-Leucine. L-Leucine + 2-Oxoglutarate <=> 4-Methyl-2-oxopentanoate + L-Glutamate (R01090, EC 2.6.1.42). Catalysed by branched-chain amino acid aminotransferase: BCAT1, BCAT2.
- 4-Methyl-2-oxopentanoate => 3-Methylbutanoyl-CoA. 4-Methyl-2-oxopentanoate + CoA + NAD+ <=> 3-Methylbutanoyl-CoA + CO2 + NADH + H+ (R01651, EC 1.2.1.25). Catalysed by 2-oxoisovalerate dehydrogenase E1 component subunit beta: BCKDHB; dihydrolipoyl dehydrogenase: DLD; 2-oxoisovalerate dehydrogenase E2 component (dihydrolipoyl transacylase): DBT.
- L-Alanine <=> Pyruvate. L-Alanine + Glyoxylate <=> Pyruvate + Glycine (R00369, EC 2.6.1.44). Catalysed by alanine-glyoxylate transaminase / (R)-3-amino-2-methylpropionate-pyruvate transaminase: AGXT2; alanine-glyoxylate transaminase / serine-glyoxylate transaminase / serine-pyruvate transaminase: AGXT (111933788).
- Links 2-Oxo-5-methylthiopentanoic acid and Homomethionine. 2-Oxo-5-methylthiopentanoic acid + L-Amino acid <=> Homomethionine + 2-Oxo acid (R08622, EC 2.6.1.-). Catalysed by branched-chain amino acid aminotransferase: BCAT1, BCAT2.
- Links 2-Oxo-6-methylthiohexanoic acid and Dihomomethionine. 2-Oxo-6-methylthiohexanoic acid + L-Amino acid <=> Dihomomethionine + 2-Oxo acid (R08626, EC 2.6.1.-). Catalysed by branched-chain amino acid aminotransferase: BCAT1, BCAT2.

[Modules complete in this genome]
- Pyruvate oxidation, pyruvate => acetyl-CoA (M00307)
